One subsystem of v4.1.2 (Halion1/dFBA-Y.lipo), a genome-scale metabolic model of Yarrowia lipolytica: 6 reactions and 15 genes.

1. 1,3-beta-glucan synthase, EC 2.4.1.34
   UDP-D-glucose [cytoplasm] -> (1-3)-beta-D-glucan [cell envelope] + H+ [cytoplasm] + UDP [cytoplasm]
   Genes: YALI0C01411g or YALI0E21021g
   Evidence: PMID 7649185

2. catalase, EC 1.11.1.6
   2 hydrogen peroxide -> 2 H2O + oxygen  (cytoplasm)
   Genes: YALI0E34265g or YALI0E34749g or YALI0F30987g
   Evidence: PMID 3536508

3. catalase, EC 1.11.1.6
   2 hydrogen peroxide -> 2 H2O + oxygen  (peroxisome)
   Genes: YALI0E34265g or YALI0E34749g or YALI0F30987g
   Evidence: PMID 9931255

4. glycerol-3-phosphate dehydrogenase (NAD), EC 1.1.1.8
   dihydroxyacetone phosphate + H+ + NADH -> glycerol 3-phosphate + NAD  (cytoplasm)
   Genes: YALI0B02948g
   Evidence: PMID 8196651
   Note: Reaction included due to orthology and bidirectional BLAST with S. cerevisiae gene, added by getModelFromHomology

5. glycerol-3-phosphate dehydrogenase (NAD), EC 1.1.1.8
   dihydroxyacetone phosphate + H+ + NADH -> glycerol 3-phosphate + NAD  (mitochondrion)
   Genes: YALI0B02948g
   Note: Reaction included due to orthology and bidirectional BLAST with S. cerevisiae gene, added by getModelFromHomology

6. L-lactaldehyde:NADP+ 1-oxidoreductase, EC 1.1.1.-, 1.1.1.21, 1.1.1.265, 1.1.1.283
   H+ + methylglyoxal + NADPH -> (S)-lactaldehyde + NADP(+)  (cytoplasm)
   Genes: YALI0B08052g or YALI0C20251g or YALI0D07062g or YALI0D07634g or YALI0D08778g or YALI0D11616g or YALI0D12386g or YALI0F09097g or YALI0F24937g
   Evidence: PMID 12722185

Subsystem: MAPK signaling pathway - yeast